# Folate biosynthesis - Candidate division TM6 bacterium GW2011_GWF2_28_16
KEGG pathway tmg00790
Organism: Candidate division TM6 bacterium GW2011_GWF2_28_16 (Prokaryotes > Bacteria > Bacteria incertae sedis > Bacteria candidate phyla)
The steps and any description are KEGG's general ones. This genome's genes are matched to them by orthology.
Only part of this genome's gene assignments is listed here.
Class: Metabolism > Metabolism of cofactors and vitamins

Reactions
  7-Carboxy-7-carbaguanine => 7-Cyano-7-carbaguanine. 2 ATP + Ammonia + 7-Carboxy-7-carbaguanine <=> 2 AMP + 2 Diphosphate + 7-Cyano-7-carbaguanine (R09978, EC 6.3.4.20). Catalysed by 7-cyano-7-deazaguanine synthase: US01_C0001G0078.
